A KEGG organism pathway
Organism: Streptomyces explomaris (Prokaryotes > Bacteria > Actinomycetota > Streptomyces)
Derived from the reference map by orthology, which does not show that the pathway is active here.
Only part of this genome's gene assignments is listed here.

[Reaction sequence 1 (genes listed for only part of it)]
1. D-Fructose 6-phosphate => D-Glucosamine 6-phosphate. Reaction R00768.
2. D-Glucosamine 6-phosphate => alpha-D-Glucosamine 1-phosphate. alpha-D-Glucosamine 1-phosphate <=> D-Glucosamine 6-phosphate (R02060, EC 5.4.2.10). Catalysed by phosphoglucosamine mutase: glmM (SLV14_004566).
3. alpha-D-Glucosamine 1-phosphate => N-Acetyl-alpha-D-glucosamine 1-phosphate. Acetyl-CoA + alpha-D-Glucosamine 1-phosphate <=> CoA + N-Acetyl-alpha-D-glucosamine 1-phosphate (R05332, EC 2.3.1.157). Catalysed by bifunctional UDP-N-acetylglucosamine pyrophosphorylase / glucosamine-1-phosphate N-acetyltransferase: glmU (SLV14_004827).
4. N-Acetyl-alpha-D-glucosamine 1-phosphate => UDP-N-acetyl-alpha-D-glucosamine. UTP + N-Acetyl-alpha-D-glucosamine 1-phosphate <=> Diphosphate + UDP-N-acetyl-alpha-D-glucosamine (R00416, EC 2.7.7.23). Catalysed by bifunctional UDP-N-acetylglucosamine pyrophosphorylase / glucosamine-1-phosphate N-acetyltransferase: glmU.
5. UDP-N-acetyl-alpha-D-glucosamine => UDP-N-acetyl-3-(1-carboxyvinyl)-D-glucosamine. Phosphoenolpyruvate + UDP-N-acetyl-alpha-D-glucosamine <=> UDP-N-acetyl-3-(1-carboxyvinyl)-D-glucosamine + Orthophosphate (R00660, EC 2.5.1.7). Catalysed by UDP-N-acetylglucosamine 1-carboxyvinyltransferase: SLV14_001914.
6. UDP-N-acetyl-3-(1-carboxyvinyl)-D-glucosamine => UDP-N-acetylmuramate. Reaction R03191 or R03192.

[Reaction sequence 2]
1. D-Fructose 6-phosphate <=> D-Mannose 6-phosphate. D-Mannose 6-phosphate <=> D-Fructose 6-phosphate (R00772, EC 5.3.1.8). Catalysed by mannose-6-phosphate isomerase: manA (SLV14_004940).
2. D-Mannose 6-phosphate <=> D-Mannose 1-phosphate (R01818, EC 5.4.2.8). Catalysed by mannose-1-phosphate guanylyltransferase / phosphomannomutase: SLV14_006863.
3. D-Mannose 1-phosphate => GDP-mannose. GTP + D-Mannose 1-phosphate <=> Diphosphate + GDP-mannose (R00885, EC 2.7.7.13). Catalysed by mannose-1-phosphate guanylyltransferase / phosphomannomutase: SLV14_006863.

[Reaction sequence 3 (genes listed for only part of it)]
1. alpha-D-Glucose => alpha-D-Glucose 6-phosphate. ATP + alpha-D-Glucose <=> ADP + alpha-D-Glucose 6-phosphate (R01786, EC 2.7.1.2). Catalysed by glucokinase: SLV14_006654. Alternatively: Polyphosphate + alpha-D-Glucose <=> Polyphosphate + alpha-D-Glucose 6-phosphate (R02189, EC 2.7.1.63). Catalysed by polyphosphate glucokinase: SLV14_002762.
2. alpha-D-Glucose 6-phosphate => D-Glucose 1-phosphate. Reaction R00959.
3. D-Glucose 1-phosphate => UDP-glucose. UTP + D-Glucose 1-phosphate <=> Diphosphate + UDP-glucose (R00289, EC 2.7.7.9). Catalysed by UTP--glucose-1-phosphate uridylyltransferase: galU (SLV14_004744).

[Further reactions]
- dTDP-4-oxo-2,6-dideoxy-D-glucose => dTDP-4-oxo-2,3,6-trideoxy-D-glucose. dTDP-4-oxo-2,6-dideoxy-D-glucose + Reduced ferredoxin + H+ <=> dTDP-4-oxo-2,3,6-trideoxy-D-glucose + H2O + Oxidized ferredoxin (R08930, EC 4.2.1.164). Catalysed by dTDP-4-dehydro-2,6-dideoxy-D-glucose 3-dehydratase: rfbH (SLV14_000471).
- dTDP-glucose => dTDP-4-oxo-6-deoxy-D-glucose. dTDP-glucose <=> dTDP-4-oxo-6-deoxy-D-glucose + H2O (R06513, EC 4.2.1.46). Catalysed by dTDP-glucose 4,6-dehydratase: rfbB (SLV14_000474).
- GDP-mannose => GDP-4-dehydro-6-deoxy-D-mannose. GDP-mannose <=> GDP-4-dehydro-6-deoxy-D-mannose + H2O (R00888, EC 4.2.1.47). Catalysed by GDPmannose 4,6-dehydratase: gmd (SLV14_000549).
- alpha-D-Galactose 1-phosphate => UDP-alpha-D-galactose. UDP-glucose + alpha-D-Galactose 1-phosphate <=> D-Glucose 1-phosphate + UDP-alpha-D-galactose (R00955, EC 2.7.7.12). Catalysed by UDPglucose--hexose-1-phosphate uridylyltransferase: galT (SLV14_004807).
- alpha-D-Glucose 6-phosphate <=> D-Fructose 6-phosphate (R13199, EC 5.3.1.9). Catalysed by glucose-6-phosphate isomerase: pgi (SLV14_005993).

The pathway described above: Biosynthesis of nucleotide sugars - Streptomyces explomaris
KEGG pathway sexp01250
Class: Pathway map

[Modules complete in this genome]
- UDP-Gal biosynthesis, Gal => UDP-Gal (M00554)
- UDP-GlcNAc biosynthesis, prokaryotes, Fru-6P => UDP-GlcNAc (M00909)
- UDP-MurNAc biosynthesis, Fru-6P => UDP-MurNAc (M00995)
- GDP-Man biosynthesis, Fru-6P => GDP-Man (M01000)
